Escherichia coli SE11 (cgj-tang/MAMBO_MCMC_run): Alanine and Aspartate Metabolism
Organism: Escherichia coli SE11
11 reactions and 19 genes.
The model file names no subsystems; reactions are grouped by the subsystem or pathway that their identifiers have in BiGG, VMH, KEGG or MetaCyc, so a group may be only a fragment of its pathway.

- L-alanine ⇌ D-alanine in the cytosol. alanine racemase (EC 5.1.1.1), encoded by 6666666.59080.peg.1387 [g141] or 6666666.59080.peg.4580 [g142].
- 2 D-alanine + ATP → ADP + D-Alanyl-D-alanine + H+ + phosphate in the cytosol. D-alanine--D-alanine ligase (EC 6.3.2.4), encoded by 6666666.59080.peg.215 [g122] or 6666666.59080.peg.535 [g123].
- D-alanine + FAD + H2O → FADH2 + Ammonium + pyruvate in the cytosol. D-Amino acid dehydrogenase (EC 1.4.99.1), encoded by 6666666.59080.peg.1386 [g307].
- 2-Oxoglutarate + L-alanine ⇌ L-glutamate(1-) + pyruvate in the cytosol. L-alanine transaminase (EC 2.6.1.2), encoded by 6666666.59080.peg.2737 [g143].
- 2-Oxoglutarate + L-aspartate(1-) ⇌ L-glutamate(1-) + Oxaloacetate in the cytosol. aspartate transaminase (EC 2.6.1.1), encoded by 6666666.59080.peg.1131 [g201] or 6666666.59080.peg.1678 [g202] or 6666666.59080.peg.4854 [g203].
- L-aspartate(1-) + ATP + L-citrulline ⇌ AMP + N(omega)-(L-Arginino)succinate + H+ + Diphosphate in the cytosol. argininosuccinate synthase, reversible (EC 6.3.4.5), encoded by 6666666.59080.peg.3678 [g182].
- L-aspartate(1-) + ATP + L-glutamine + H2O → AMP + L-asparagine + L-glutamate(1-) + H+ + Diphosphate in the cytosol. asparagine synthase (glutamine-hydrolysing) (EC 6.3.5.4), encoded by 6666666.59080.peg.875 [g190].
- L-asparagine + H2O → L-aspartate(1-) + Ammonium in the cytosol. L-Asparagine amidohydrolase Alanine and aspartate metabolism / Cyanoamino acid metabolism / Nitrogen metabolism EC:3.5.1.1 EC:3.5.1.38, encoded by 6666666.59080.peg.2109 [g1204] or 6666666.59080.peg.3443 [g1205].
- L-aspartate(1-) + ATP + Ammonium → AMP + L-asparagine + H+ + Diphosphate in the cytosol. asparagine synthetase (EC 6.3.1.1), encoded by 6666666.59080.peg.4262 [g191].
- L-aspartate(1-) + H2O + O2 → Hydrogen peroxide + Ammonium + Oxaloacetate in the cytosol. L-aspartate oxidase (EC 1.4.3.16), encoded by 6666666.59080.peg.3064 [g199].
- L-aspartate(1-) → Fumarate + Ammonium in the cytosol. L-aspartase (EC 4.3.1.1), encoded by 409438.11.peg.117 [g195] or 6666666.59080.peg.4462 [g196] or 6666666.59080.peg.4546 [g197] or 6666666.59080.peg.4676 [g198].